Gut microbiome atlas model msp_0315: Benzoate degradation
Organism: Firmicutes bacterium CAG:145 (metagenomic species pangenome msp_0315)
4 reactions.
The model file names no subsystems; reactions are grouped by the subsystem or pathway that their identifiers have in BiGG, VMH, KEGG or MetaCyc, so a group may be only a fragment of its pathway.

1. (S)-3-Hydroxybutanoyl-CoA:NADP+ oxidoreductase, EC 1.1.1.157
   NADPH + H+ + Acetoacetyl-CoA => NADP + (S)-3-Hydroxybutyryl-CoA  (cytosol)

2. 4-Carboxymuconolactone carboxy-lyase, EC 4.1.1.44
   H+ + 4-Carboxymuconolactone <=> CO2 + 3-oxoadipate-enol-lactone  (cytosol)

3. 4-Carboxymethylbut-3-en-4-olide enol-lactonohydrolase, EC 3.1.1.24
   H2O + 3-oxoadipate-enol-lactone => H+ + 3-Oxoadipate  (cytosol)

4. rxn03864, EC 1.1.1.-
   NADH + H+ + 2-Oxocyclohexane-1-carbonyl-CoA => NAD + 2-Hydroxycyclohexane-1-carboxyl-CoA  (cytosol)